iMK_draft05 (jdtibochab/sensitivityAnalysis): Phosphoglycerolipid metabolism (part 3 of 5)
Organism: an organism or community that the file does not name
502 reactions and 28 genes.
The model file names no subsystems; reactions are grouped by the subsystem or pathway that their identifiers have in BiGG, VMH, KEGG or MetaCyc, so a group may be only a fragment of its pathway.

193. Diacylglycerol kinase(18:1(9Z)/16:1(9Z)) (DAGK_OLE_HDE)
   1,2-Diacyl-sn-glycerol (1-(9Z)-octadecenoyl,2-(9Z)-hexadecenoyl, 18:1(9Z)/16:1(9Z)) + ATP C10H12N5O13P3 => 1-(9Z)-octadecenoyl,2-(9Z)-hexadecenoyl-sn-glycerol 3-phosphate + ADP C10H12N5O10P2 + H+  (cytosol)
   Genes: CylT006033-RA
   Note: Reaction included by getModelFromHomology

194. Diacylglycerol kinase(18:1(9Z)/18:0) (DAGK_OLE_STC_c)
   1,2-Diacyl-sn-glycerol(18:1(9Z)/18:0) + ATP C10H12N5O13P3 => 1-9-octadecenoyl-2-octadecanoyl-sn-glycerol-3-phosphate + ADP C10H12N5O10P2 + H+  (cytosol)
   Genes: CylT006033-RA
   Note: Reaction included by getModelFromHomology

195. Diacylglycerol kinase(18:1(9Z)/18:1(9Z)) (DAGK_OLE_OLE_c)
   1,2-Diacyl-sn-glycerol (dioctadec-9-enoyl, n-C18 1) + ATP C10H12N5O13P3 => 1,2-dioctadec-9-enoyl-sn-glycerol 3-phosphate + ADP C10H12N5O10P2 + H+  (cytosol)
   Genes: CylT006033-RA
   Note: Reaction included by getModelFromHomology

196. Diacylglycerol kinase(18:1(9Z)/20:5(5Z,8Z,11Z,14Z,17Z)) (DAGK_OLE_EPA_c)
   1,2-Diacyl-sn-glycerol(18:1(9Z)/20:5(5Z,8Z,11Z,14Z,17Z)) + ATP C10H12N5O13P3 => 1-9-octadecenoyl-2-5,8,11,14,17-eicosapentaenoyl-sn-glycerol-3-phosphate + ADP C10H12N5O10P2 + H+  (cytosol)
   Genes: CylT006033-RA
   Note: Reaction included by getModelFromHomology

197. Diacylglycerol kinase(18:1(9Z)/22:6(4Z,7Z,10Z,13Z,16Z,19Z)) (DAGK_OLE_DHA_c)
   1,2-Diacyl-sn-glycerol(18:1(9Z)/22:6(4Z,7Z,10Z,13Z,16Z,19Z)) + ATP C10H12N5O13P3 => 1-9-octadecenoyl-2-4,7,10,13,16,19-docosahexaenoyl-sn-glycerol-3-phosphate + ADP C10H12N5O10P2 + H+  (cytosol)
   Genes: CylT006033-RA
   Note: Reaction included by getModelFromHomology

198. Diacylglycerol kinase(20:5(5Z,8Z,11Z,14Z,17Z)/14:0) (DAGK_EPA_MYRS_c)
   1,2-Diacyl-sn-glycerol(20:5(5Z,8Z,11Z,14Z,17Z)/14:0) + ATP C10H12N5O13P3 => 1-5,8,11,14,17-eicosapentaenoyl-2-tetradecanoyl-sn-glycerol-3-phosphate + ADP C10H12N5O10P2 + H+  (cytosol)
   Genes: CylT006033-RA
   Note: Reaction included by getModelFromHomology

199. Diacylglycerol kinase(20:5(5Z,8Z,11Z,14Z,17Z)/16:0) (DAGK_EPA_PALM_c)
   1,2-Diacyl-sn-glycerol(20:5(5Z,8Z,11Z,14Z,17Z)/16:0) + ATP C10H12N5O13P3 => 1-5,8,11,14,17-eicosapentaenoyl-2-hexadecanoyl-sn-glycerol-3-phosphate + ADP C10H12N5O10P2 + H+  (cytosol)
   Genes: CylT006033-RA
   Note: Reaction included by getModelFromHomology

200. Diacylglycerol kinase(20:5(5Z,8Z,11Z,14Z,17Z)/16:1(9Z)) (DAGK_EPA_HDE_c)
   1,2-Diacyl-sn-glycerol(20:5(5Z,8Z,11Z,14Z,17Z)/16:1(9Z)) + ATP C10H12N5O13P3 => 1-5,8,11,14,17-eicosapentaenoyl-2-9-hexadecenoyl-sn-glycerol-3-phosphate + ADP C10H12N5O10P2 + H+  (cytosol)
   Genes: CylT006033-RA
   Note: Reaction included by getModelFromHomology

201. Diacylglycerol kinase(20:5(5Z,8Z,11Z,14Z,17Z)/18:0) (DAGK_EPA_STC_c)
   1,2-Diacyl-sn-glycerol(20:5(5Z,8Z,11Z,14Z,17Z)/18:0) + ATP C10H12N5O13P3 => 1-5,8,11,14,17-eicosapentaenoyl-2-octadecanoyl-sn-glycerol-3-phosphate + ADP C10H12N5O10P2 + H+  (cytosol)
   Genes: CylT006033-RA
   Note: Reaction included by getModelFromHomology

202. Diacylglycerol kinase(20:5(5Z,8Z,11Z,14Z,17Z)/18:1(9Z)) (DAGK_EPA_OLE_c)
   1,2-Diacyl-sn-glycerol(20:5(5Z,8Z,11Z,14Z,17Z)/18:1(9Z)) + ATP C10H12N5O13P3 => 1-5,8,11,14,17-eicosapentaenoyl-2-9-octadecenoyl-sn-glycerol-3-phosphate + ADP C10H12N5O10P2 + H+  (cytosol)
   Genes: CylT006033-RA
   Note: Reaction included by getModelFromHomology

203. Diacylglycerol kinase(20:5(5Z,8Z,11Z,14Z,17Z)/20:5(5Z,8Z,11Z,14Z,17Z)) (DAGK_EPA_EPA_c)
   1,2-Diacyl-sn-glycerol(20:5(5Z,8Z,11Z,14Z,17Z)/20:5(5Z,8Z,11Z,14Z,17Z)) + ATP C10H12N5O13P3 => 1-5,8,11,14,17-eicosapentaenoyl-2-5,8,11,14,17-eicosapentaenoyl-sn-glycerol-3-phosphate + ADP C10H12N5O10P2 + H+  (cytosol)
   Genes: CylT006033-RA
   Note: Reaction included by getModelFromHomology

204. Diacylglycerol kinase(20:5(5Z,8Z,11Z,14Z,17Z)/22:6(4Z,7Z,10Z,13Z,16Z,19Z)) (DAGK_EPA_DHA_c)
   1,2-Diacyl-sn-glycerol(20:5(5Z,8Z,11Z,14Z,17Z)/22:6(4Z,7Z,10Z,13Z,16Z,19Z)) + ATP C10H12N5O13P3 => 1-5,8,11,14,17-eicosapentaenoyl-2-4,7,10,13,16,19-docosahexaenoyl-sn-glycerol-3-phosphate + ADP C10H12N5O10P2 + H+  (cytosol)
   Genes: CylT006033-RA
   Note: Reaction included by getModelFromHomology

205. Diacylglycerol kinase(22:6(4Z,7Z,10Z,13Z,16Z,19Z)/14:0) (DAGK_DHA_MYRS_c)
   1,2-Diacyl-sn-glycerol(22:6(4Z,7Z,10Z,13Z,16Z,19Z)/14:0) + ATP C10H12N5O13P3 => 1-4,7,10,13,16,19-docosahexaenoyl-2-tetradecanoyl-sn-glycerol-3-phosphate + ADP C10H12N5O10P2 + H+  (cytosol)
   Genes: CylT006033-RA
   Note: Reaction included by getModelFromHomology

206. Diacylglycerol kinase(22:6(4Z,7Z,10Z,13Z,16Z,19Z)/16:0) (DAGK_DHA_PALM_c)
   1,2-Diacyl-sn-glycerol(22:6(4Z,7Z,10Z,13Z,16Z,19Z)/16:0) + ATP C10H12N5O13P3 => 1-4,7,10,13,16,19-docosahexaenoyl-2-hexadecanoyl-sn-glycerol-3-phosphate + ADP C10H12N5O10P2 + H+  (cytosol)
   Genes: CylT006033-RA
   Note: Reaction included by getModelFromHomology

207. Diacylglycerol kinase(22:6(4Z,7Z,10Z,13Z,16Z,19Z)/16:1(9Z)) (DAGK_DHA_HDE_c)
   1,2-Diacyl-sn-glycerol(22:6(4Z,7Z,10Z,13Z,16Z,19Z)/16:1(9Z)) + ATP C10H12N5O13P3 => 1-4,7,10,13,16,19-docosahexaenoyl-2-9-hexadecenoyl-sn-glycerol-3-phosphate + ADP C10H12N5O10P2 + H+  (cytosol)
   Genes: CylT006033-RA
   Note: Reaction included by getModelFromHomology

208. Diacylglycerol kinase(22:6(4Z,7Z,10Z,13Z,16Z,19Z)/18:0) (DAGK_DHA_STC_c)
   1,2-Diacyl-sn-glycerol(22:6(4Z,7Z,10Z,13Z,16Z,19Z)/18:0) + ATP C10H12N5O13P3 => 1-4,7,10,13,16,19-docosahexaenoyl-2-octadecanoyl-sn-glycerol-3-phosphate + ADP C10H12N5O10P2 + H+  (cytosol)
   Genes: CylT006033-RA
   Note: Reaction included by getModelFromHomology

209. Diacylglycerol kinase(22:6(4Z,7Z,10Z,13Z,16Z,19Z)/18:1(9Z)) (DAGK_DHA_OLE_c)
   1,2-Diacyl-sn-glycerol(22:6(4Z,7Z,10Z,13Z,16Z,19Z)/18:1(9Z)) + ATP C10H12N5O13P3 => 1-4,7,10,13,16,19-docosahexaenoyl-2-9-octadecenoyl-sn-glycerol-3-phosphate + ADP C10H12N5O10P2 + H+  (cytosol)
   Genes: CylT006033-RA
   Note: Reaction included by getModelFromHomology

210. Diacylglycerol kinase(22:6(4Z,7Z,10Z,13Z,16Z,19Z)/20:5(5Z,8Z,11Z,14Z,17Z)) (DAGK_DHA_EPA_c)
   1,2-Diacyl-sn-glycerol(22:6(4Z,7Z,10Z,13Z,16Z,19Z)/20:5(5Z,8Z,11Z,14Z,17Z)) + ATP C10H12N5O13P3 => 1-4,7,10,13,16,19-docosahexaenoyl-2-5,8,11,14,17-eicosapentaenoyl-sn-glycerol-3-phosphate + ADP C10H12N5O10P2 + H+  (cytosol)
   Genes: CylT006033-RA
   Note: Reaction included by getModelFromHomology

211. Diacylglycerol kinase(22:6(4Z,7Z,10Z,13Z,16Z,19Z)/22:6(4Z,7Z,10Z,13Z,16Z,19Z)) (DAGK_DHA_DHA_c)
   1,2-Diacyl-sn-glycerol(22:6(4Z,7Z,10Z,13Z,16Z,19Z)/22:6(4Z,7Z,10Z,13Z,16Z,19Z)) + ATP C10H12N5O13P3 => 1-4,7,10,13,16,19-docosahexaenoyl-2-4,7,10,13,16,19-docosahexaenoyl-sn-glycerol-3-phosphate + ADP C10H12N5O10P2 + H+  (cytosol)
   Genes: CylT006033-RA
   Note: Reaction included by getModelFromHomology

212. Diacylglycerol kinase(14:0/18:2(9Z,12Z)) (DAGK_MYRS_LNA_c)
   1,2-Diacyl-sn-glycerol(14:0/18:2(9Z,12Z)) + ATP C10H12N5O13P3 => 1-tetradecanoyl-2-9,12-octadecadienoyl-sn-glycerol-3-phosphate + ADP C10H12N5O10P2 + H+  (cytosol)
   Genes: CylT006033-RA
   Note: Reaction included by getModelFromHomology

213. Diacylglycerol kinase(16:0/18:2(9Z,12Z)) (DAGK_PALM_LNA_c)
   1,2-Diacyl-sn-glycerol(16:0/18:2(9Z,12Z)) + ATP C10H12N5O13P3 => 1-hexadecanoyl-2-9,12-octadecadienoyl-sn-glycerol-3-phosphate + ADP C10H12N5O10P2 + H+  (cytosol)
   Genes: CylT006033-RA
   Note: Reaction included by getModelFromHomology

214. Diacylglycerol kinase(16:1(9Z)/18:2(9Z,12Z)) (DAGK_HDE_LNA_c)
   1,2-Diacyl-sn-glycerol(16:1(9Z)/18:2(9Z,12Z)) + ATP C10H12N5O13P3 => 1-9-hexadecenoyl-2-9,12-octadecadienoyl-sn-glycerol-3-phosphate + ADP C10H12N5O10P2 + H+  (cytosol)
   Genes: CylT006033-RA
   Note: Reaction included by getModelFromHomology

215. Diacylglycerol kinase(18:0/18:2(9Z,12Z)) (DAGK_STC_LNA_c)
   1,2-Diacyl-sn-glycerol(18:0/18:2(9Z,12Z)) + ATP C10H12N5O13P3 => 1-octadecanoyl-2-9,12-octadecadienoyl-sn-glycerol-3-phosphate + ADP C10H12N5O10P2 + H+  (cytosol)
   Genes: CylT006033-RA
   Note: Reaction included by getModelFromHomology

216. Diacylglycerol kinase(18:2(9Z,12Z)/14:0) (DAGK_LNA_MYRS_c)
   1,2-Diacyl-sn-glycerol(18:2(9Z,12Z)/14:0) + ATP C10H12N5O13P3 => 1-9,12-octadecadienoyl-2-tetradecanoyl-sn-glycerol-3-phosphate + ADP C10H12N5O10P2 + H+  (cytosol)
   Genes: CylT006033-RA
   Note: Reaction included by getModelFromHomology

217. Diacylglycerol kinase(18:2(9Z,12Z)/16:0) (DAGK_LNA_PALM_c)
   1,2-Diacyl-sn-glycerol(18:2(9Z,12Z)/16:0) + ATP C10H12N5O13P3 => 1-9,12-octadecadienoyl-2-hexadecanoyl-sn-glycerol-3-phosphate + ADP C10H12N5O10P2 + H+  (cytosol)
   Genes: CylT006033-RA
   Note: Reaction included by getModelFromHomology

218. Diacylglycerol kinase(18:2(9Z,12Z)/16:1(9Z)) (DAGK_LNA_HDE_c)
   1,2-Diacyl-sn-glycerol(18:2(9Z,12Z)/16:1(9Z)) + ATP C10H12N5O13P3 => 1-9,12-octadecadienoyl-2-9-hexadecenoyl-sn-glycerol-3-phosphate + ADP C10H12N5O10P2 + H+  (cytosol)
   Genes: CylT006033-RA
   Note: Reaction included by getModelFromHomology

219. Diacylglycerol kinase(18:2(9Z,12Z)/18:0) (DAGK_LNA_STC_c)
   1,2-Diacyl-sn-glycerol(18:2(9Z,12Z)/18:0) + ATP C10H12N5O13P3 => 1-9,12-octadecadienoyl-2-octadecanoyl-sn-glycerol-3-phosphate + ADP C10H12N5O10P2 + H+  (cytosol)
   Genes: CylT006033-RA
   Note: Reaction included by getModelFromHomology

220. Diacylglycerol kinase(18:2(9Z,12Z)/18:1(9Z)) (DAGK_LNA_OLE_c)
   1,2-Diacyl-sn-glycerol(18:2(9Z,12Z)/18:1(9Z)) + ATP C10H12N5O13P3 => 1-9,12-octadecadienoyl-2-9-octadecenoyl-sn-glycerol-3-phosphate + ADP C10H12N5O10P2 + H+  (cytosol)
   Genes: CylT006033-RA
   Note: Reaction included by getModelFromHomology

221. Diacylglycerol kinase(18:2(9Z,12Z)/18:2(9Z,12Z)) (DAGK_LNA_LNA_c)
   1,2-Diacyl-sn-glycerol (dioctadec-9-12-dienoyl, n-C18 2) + ATP C10H12N5O13P3 => 1,2-dioctadec-9-12-dienoyl-sn-glycerol 3-phosphate + ADP C10H12N5O10P2 + H+  (cytosol)
   Genes: CylT006033-RA
   Note: Reaction included by getModelFromHomology

222. Diacylglycerol kinase(18:1(9Z)/18:2(9Z,12Z)) (DAGK_OLE_LNA_c)
   1,2-Diacyl-sn-glycerol(18:1(9Z)/18:2(9Z,12Z)) + ATP C10H12N5O13P3 => 1-9-octadecenoyl-2-9,12-octadecadienoyl-sn-glycerol-3-phosphate + ADP C10H12N5O10P2 + H+  (cytosol)
   Genes: CylT006033-RA
   Note: Reaction included by getModelFromHomology

223. Diacylglycerol kinase(18:2(9Z,12Z)/20:5(5Z,8Z,11Z,14Z,17Z)) (DAGK_LNA_EPA_c)
   1,2-Diacyl-sn-glycerol(18:2(9Z,12Z)/20:5(5Z,8Z,11Z,14Z,17Z)) + ATP C10H12N5O13P3 => 1-9,12-octadecadienoyl-2-5,8,11,14,17-eicosapentaenoyl-sn-glycerol-3-phosphate + ADP C10H12N5O10P2 + H+  (cytosol)
   Genes: CylT006033-RA
   Note: Reaction included by getModelFromHomology

224. Diacylglycerol kinase(18:2(9Z,12Z)/22:6(4Z,7Z,10Z,13Z,16Z,19Z)) (DAGK_LNA_DHA_c)
   1,2-Diacyl-sn-glycerol(18:2(9Z,12Z)/22:6(4Z,7Z,10Z,13Z,16Z,19Z)) + ATP C10H12N5O13P3 => 1-9,12-octadecadienoyl-2-4,7,10,13,16,19-docosahexaenoyl-sn-glycerol-3-phosphate + ADP C10H12N5O10P2 + H+  (cytosol)
   Genes: CylT006033-RA
   Note: Reaction included by getModelFromHomology

225. Diacylglycerol kinase(20:5(5Z,8Z,11Z,14Z,17Z)/18:2(9Z,12Z)) (DAGK_EPA_LNA_c)
   1,2-Diacyl-sn-glycerol(20:5(5Z,8Z,11Z,14Z,17Z)/18:2(9Z,12Z)) + ATP C10H12N5O13P3 => 1-5,8,11,14,17-eicosapentaenoyl-2-9,12-octadecadienoyl-sn-glycerol-3-phosphate + ADP C10H12N5O10P2 + H+  (cytosol)
   Genes: CylT006033-RA
   Note: Reaction included by getModelFromHomology

226. Diacylglycerol kinase(22:6(4Z,7Z,10Z,13Z,16Z,19Z)/18:2(9Z,12Z)) (DAGK_DHA_LNA_c)
   1,2-Diacyl-sn-glycerol(22:6(4Z,7Z,10Z,13Z,16Z,19Z)/18:2(9Z,12Z)) + ATP C10H12N5O13P3 => 1-4,7,10,13,16,19-docosahexaenoyl-2-9,12-octadecadienoyl-sn-glycerol-3-phosphate + ADP C10H12N5O10P2 + H+  (cytosol)
   Genes: CylT006033-RA
   Note: Reaction included by getModelFromHomology

227. Diacylglycerol kinase(14:0/18:3(6Z,9Z,12Z)) (DAGK_MYRS_GLNA_c)
   1,2-Diacyl-sn-glycerol(14:0/18:3(6Z,9Z,12Z)) + ATP C10H12N5O13P3 => 1-tetradecanoyl-2-6,9,12-octadecatrienoyl-sn-glycerol-3-phosphate + ADP C10H12N5O10P2 + H+  (cytosol)
   Genes: CylT006033-RA
   Note: Reaction included by getModelFromHomology

228. Diacylglycerol kinase(16:0/18:3(6Z,9Z,12Z)) (DAGK_PALM_GLNA_c)
   1,2-Diacyl-sn-glycerol(16:0/18:3(6Z,9Z,12Z)) + ATP C10H12N5O13P3 => 1-hexadecanoyl-2-6,9,12-octadecatrienoyl-sn-glycerol-3-phosphate + ADP C10H12N5O10P2 + H+  (cytosol)
   Genes: CylT006033-RA
   Note: Reaction included by getModelFromHomology

229. Diacylglycerol kinase(16:1(9Z)/18:3(6Z,9Z,12Z)) (DAGK_HDE_GLNA_c)
   1,2-Diacyl-sn-glycerol(16:1(9Z)/18:3(6Z,9Z,12Z)) + ATP C10H12N5O13P3 => 1-9-hexadecenoyl-2-6,9,12-octadecatrienoyl-sn-glycerol-3-phosphate + ADP C10H12N5O10P2 + H+  (cytosol)
   Genes: CylT006033-RA
   Note: Reaction included by getModelFromHomology

230. Diacylglycerol kinase(18:0/18:3(6Z,9Z,12Z)) (DAGK_STC_GLNA_c)
   1,2-Diacyl-sn-glycerol(18:0/18:3(6Z,9Z,12Z)) + ATP C10H12N5O13P3 => 1-octadecanoyl-2-6,9,12-octadecatrienoyl-sn-glycerol-3-phosphate + ADP C10H12N5O10P2 + H+  (cytosol)
   Genes: CylT006033-RA
   Note: Reaction included by getModelFromHomology

231. Diacylglycerol kinase(18:2(9Z,12Z)/18:3(6Z,9Z,12Z)) (DAGK_LNA_GLNA_c)
   1,2-Diacyl-sn-glycerol(18:2(9Z,12Z)/18:3(6Z,9Z,12Z)) + ATP C10H12N5O13P3 => 1-9,12-octadecadienoyl-2-6,9,12-octadecatrienoyl-sn-glycerol-3-phosphate + ADP C10H12N5O10P2 + H+  (cytosol)
   Genes: CylT006033-RA
   Note: Reaction included by getModelFromHomology

232. Diacylglycerol kinase(18:1(9Z)/18:3(6Z,9Z,12Z)) (DAGK_OLE_GLNA_c)
   1,2-Diacyl-sn-glycerol(18:1(9Z)/18:3(6Z,9Z,12Z)) + ATP C10H12N5O13P3 => 1-9-octadecenoyl-2-6,9,12-octadecatrienoyl-sn-glycerol-3-phosphate + ADP C10H12N5O10P2 + H+  (cytosol)
   Genes: CylT006033-RA
   Note: Reaction included by getModelFromHomology

233. Diacylglycerol kinase(20:5(5Z,8Z,11Z,14Z,17Z)/18:3(6Z,9Z,12Z)) (DAGK_EPA_GLNA_c)
   1,2-Diacyl-sn-glycerol(20:5(5Z,8Z,11Z,14Z,17Z)/18:3(6Z,9Z,12Z)) + ATP C10H12N5O13P3 => 1-5,8,11,14,17-eicosapentaenoyl-2-6,9,12-octadecatrienoyl-sn-glycerol-3-phosphate + ADP C10H12N5O10P2 + H+  (cytosol)
   Genes: CylT006033-RA
   Note: Reaction included by getModelFromHomology

234. Diacylglycerol kinase(22:6(4Z,7Z,10Z,13Z,16Z,19Z)/18:3(6Z,9Z,12Z)) (DAGK_DHA_GLNA_c)
   1,2-Diacyl-sn-glycerol(22:6(4Z,7Z,10Z,13Z,16Z,19Z)/18:3(6Z,9Z,12Z)) + ATP C10H12N5O13P3 => 1-4,7,10,13,16,19-docosahexaenoyl-2-6,9,12-octadecatrienoyl-sn-glycerol-3-phosphate + ADP C10H12N5O10P2 + H+  (cytosol)
   Genes: CylT006033-RA
   Note: Reaction included by getModelFromHomology

235. Diacylglycerol kinase(14:0/18:3(9Z,12Z,15Z)) (DAGK_MYRS_ALNA_c)
   1,2-Diacyl-sn-glycerol(14:0/18:3(9Z,12Z,15Z)) + ATP C10H12N5O13P3 => 1-tetradecanoyl-2-9,12,15-octadecatrienoyl-sn-glycerol-3-phosphate + ADP C10H12N5O10P2 + H+  (cytosol)
   Genes: CylT006033-RA
   Note: Reaction included by getModelFromHomology

236. Diacylglycerol kinase(16:0/18:3(9Z,12Z,15Z)) (DAGK_PALM_ALNA_c)
   1,2-Diacyl-sn-glycerol(16:0/18:3(9Z,12Z,15Z)) + ATP C10H12N5O13P3 => 1-hexadecanoyl-2-9,12,15-octadecatrienoyl-sn-glycerol-3-phosphate + ADP C10H12N5O10P2 + H+  (cytosol)
   Genes: CylT006033-RA
   Note: Reaction included by getModelFromHomology

237. Diacylglycerol kinase(16:1(9Z)/18:3(9Z,12Z,15Z)) (DAGK_HDE_ALNA_c)
   1,2-Diacyl-sn-glycerol(16:1(9Z)/18:3(9Z,12Z,15Z)) + ATP C10H12N5O13P3 => 1-9-hexadecenoyl-2-9,12,15-octadecatrienoyl-sn-glycerol-3-phosphate + ADP C10H12N5O10P2 + H+  (cytosol)
   Genes: CylT006033-RA
   Note: Reaction included by getModelFromHomology

238. Diacylglycerol kinase(18:0/18:3(9Z,12Z,15Z)) (DAGK_STC_ALNA_c)
   1,2-Diacyl-sn-glycerol(18:0/18:3(9Z,12Z,15Z)) + ATP C10H12N5O13P3 => 1-octadecanoyl-2-9,12,15-octadecatrienoyl-sn-glycerol-3-phosphate + ADP C10H12N5O10P2 + H+  (cytosol)
   Genes: CylT006033-RA
   Note: Reaction included by getModelFromHomology

239. Diacylglycerol kinase(18:2(9Z,12Z)/18:3(9Z,12Z,15Z)) (DAGK_LNA_ALNA_c)
   1,2-Diacyl-sn-glycerol(18:2(9Z,12Z)/18:3(9Z,12Z,15Z)) + ATP C10H12N5O13P3 => 1-9,12-octadecadienoyl-2-9,12,15-octadecatrienoyl-sn-glycerol-3-phosphate + ADP C10H12N5O10P2 + H+  (cytosol)
   Genes: CylT006033-RA
   Note: Reaction included by getModelFromHomology

240. Diacylglycerol kinase(18:1(9Z)/18:3(9Z,12Z,15Z)) (DAGK_OLE_ALNA_c)
   1,2-Diacyl-sn-glycerol(18:1(9Z)/18:3(9Z,12Z,15Z)) + ATP C10H12N5O13P3 => 1-9-octadecenoyl-2-9,12,15-octadecatrienoyl-sn-glycerol-3-phosphate + ADP C10H12N5O10P2 + H+  (cytosol)
   Genes: CylT006033-RA
   Note: Reaction included by getModelFromHomology

241. Diacylglycerol kinase(20:5(5Z,8Z,11Z,14Z,17Z)/18:3(9Z,12Z,15Z)) (DAGK_EPA_ALNA_c)
   1,2-Diacyl-sn-glycerol(20:5(5Z,8Z,11Z,14Z,17Z)/18:3(9Z,12Z,15Z)) + ATP C10H12N5O13P3 => 1-5,8,11,14,17-eicosapentaenoyl-2-9,12,15-octadecatrienoyl-sn-glycerol-3-phosphate + ADP C10H12N5O10P2 + H+  (cytosol)
   Genes: CylT006033-RA
   Note: Reaction included by getModelFromHomology

242. Diacylglycerol kinase(22:6(4Z,7Z,10Z,13Z,16Z,19Z)/18:3(9Z,12Z,15Z)) (DAGK_DHA_ALNA_c)
   1,2-Diacyl-sn-glycerol(22:6(4Z,7Z,10Z,13Z,16Z,19Z)/18:3(9Z,12Z,15Z)) + ATP C10H12N5O13P3 => 1-4,7,10,13,16,19-docosahexaenoyl-2-9,12,15-octadecatrienoyl-sn-glycerol-3-phosphate + ADP C10H12N5O10P2 + H+  (cytosol)
   Genes: CylT006033-RA
   Note: Reaction included by getModelFromHomology

243. Diacylglycerol kinase(14:0/20:4(5Z,8Z,11Z,14Z)) (DAGK_MYRS_ARA_c)
   1,2-Diacyl-sn-glycerol(14:0/20:4(5Z,8Z,11Z,14Z)) + ATP C10H12N5O13P3 => 1-tetradecanoyl-2-5,8,11,14-eicosatetraenoyl-sn-glycerol-3-phosphate + ADP C10H12N5O10P2 + H+  (cytosol)
   Genes: CylT006033-RA
   Note: Reaction included by getModelFromHomology

244. Diacylglycerol kinase(16:0/20:4(5Z,8Z,11Z,14Z)) (DAGK_PALM_ARA_c)
   1,2-Diacyl-sn-glycerol(16:0/20:4(5Z,8Z,11Z,14Z)) + ATP C10H12N5O13P3 => 1-hexadecanoyl-2-5,8,11,14-eicosatetraenoyl-sn-glycerol-3-phosphate + ADP C10H12N5O10P2 + H+  (cytosol)
   Genes: CylT006033-RA
   Note: Reaction included by getModelFromHomology

245. Diacylglycerol kinase(16:1(9Z)/20:4(5Z,8Z,11Z,14Z)) (DAGK_HDE_ARA_c)
   1,2-Diacyl-sn-glycerol(16:1(9Z)/20:4(5Z,8Z,11Z,14Z)) + ATP C10H12N5O13P3 => 1-9-hexadecenoyl-2-5,8,11,14-eicosatetraenoyl-sn-glycerol-3-phosphate + ADP C10H12N5O10P2 + H+  (cytosol)
   Genes: CylT006033-RA
   Note: Reaction included by getModelFromHomology

246. Diacylglycerol kinase(18:0/20:4(5Z,8Z,11Z,14Z)) (DAGK_STC_ARA_c)
   1,2-Diacyl-sn-glycerol(18:0/20:4(5Z,8Z,11Z,14Z)) + ATP C10H12N5O13P3 => 1-octadecanoyl-2-5,8,11,14-eicosatetraenoyl-sn-glycerol-3-phosphate + ADP C10H12N5O10P2 + H+  (cytosol)
   Genes: CylT006033-RA
   Note: Reaction included by getModelFromHomology

247. Diacylglycerol kinase(18:2(9Z,12Z)/20:4(5Z,8Z,11Z,14Z)) (DAGK_LNA_ARA_c)
   1,2-Diacyl-sn-glycerol(18:2(9Z,12Z)/20:4(5Z,8Z,11Z,14Z)) + ATP C10H12N5O13P3 => 1-9,12-octadecadienoyl-2-5,8,11,14-eicosatetraenoyl-sn-glycerol-3-phosphate + ADP C10H12N5O10P2 + H+  (cytosol)
   Genes: CylT006033-RA
   Note: Reaction included by getModelFromHomology

248. Diacylglycerol kinase(18:1(9Z)/20:4(5Z,8Z,11Z,14Z)) (DAGK_OLE_ARA_c)
   1,2-Diacyl-sn-glycerol(18:1(9Z)/20:4(5Z,8Z,11Z,14Z)) + ATP C10H12N5O13P3 => 1-9-octadecenoyl-2-5,8,11,14-eicosatetraenoyl-sn-glycerol-3-phosphate + ADP C10H12N5O10P2 + H+  (cytosol)
   Genes: CylT006033-RA
   Note: Reaction included by getModelFromHomology

249. Diacylglycerol kinase(20:5(5Z,8Z,11Z,14Z,17Z)/20:4(5Z,8Z,11Z,14Z)) (DAGK_EPA_ARA_c)
   1,2-Diacyl-sn-glycerol(20:5(5Z,8Z,11Z,14Z,17Z)/20:4(5Z,8Z,11Z,14Z)) + ATP C10H12N5O13P3 => 1-5,8,11,14,17-eicosapentaenoyl-2-5,8,11,14-eicosatetraenoyl-sn-glycerol-3-phosphate + ADP C10H12N5O10P2 + H+  (cytosol)
   Genes: CylT006033-RA
   Note: Reaction included by getModelFromHomology

250. Diacylglycerol kinase(22:6(4Z,7Z,10Z,13Z,16Z,19Z)/20:4(5Z,8Z,11Z,14Z)) (DAGK_DHA_ARA_c)
   1,2-Diacyl-sn-glycerol(22:6(4Z,7Z,10Z,13Z,16Z,19Z)/20:4(5Z,8Z,11Z,14Z)) + ATP C10H12N5O13P3 => 1-4,7,10,13,16,19-docosahexaenoyl-2-5,8,11,14-eicosatetraenoyl-sn-glycerol-3-phosphate + ADP C10H12N5O10P2 + H+  (cytosol)
   Genes: CylT006033-RA
   Note: Reaction included by getModelFromHomology

251. CDP-diacylglycerol: myo-inositol 3-phosphatidyl transferase (16:0/16:0) (CDIPT_PALM_PALM_c)
   CDP-1,2-diacyl-sn-glycerol(16:0/16:0) + Myo-Inositol => CMP C9H12N3O8P + H+ + Phosphatidylinositol(16:0/16:0)  (cytosol)
   Genes: CylT029392-RA
   Note: Reaction included by getModelFromHomology

252. CDP-diacylglycerol: myo-inositol 3-phosphatidyl transferase (16:0/16:1(9Z)) (CDIPT_PALM_HDE_c)
   CDP-1,2-diacyl-sn-glycerol(16:0/16:1(9Z)) + Myo-Inositol => CMP C9H12N3O8P + H+ + Phosphatidylinositol(16:0/16:1(9Z))  (cytosol)
   Genes: CylT029392-RA
   Note: Reaction included by getModelFromHomology

253. CDP-diacylglycerol: myo-inositol 3-phosphatidyl transferase (16:0/20:5(5Z,8Z,11Z,14Z,17Z)) (CDIPT_PALM_EPA_c)
   CDP-1,2-diacyl-sn-glycerol(16:0/20:5(5Z,8Z,11Z,14Z,17Z)) + Myo-Inositol => CMP C9H12N3O8P + H+ + Phosphatidylinositol(16:0/20:5(5Z,8Z,11Z,14Z,17Z))  (cytosol)
   Genes: CylT029392-RA
   Note: Reaction included by getModelFromHomology

254. CDP-diacylglycerol: myo-inositol 3-phosphatidyl transferase (16:1(9Z)/16:0) (CDIPT_HDE_PALM_c)
   CDP-1,2-diacyl-sn-glycerol(16:1(9Z)/16:0) + Myo-Inositol => CMP C9H12N3O8P + H+ + Phosphatidylinositol(16:1(9Z)/16:0)  (cytosol)
   Genes: CylT029392-RA
   Note: Reaction included by getModelFromHomology

255. CDP-diacylglycerol: myo-inositol 3-phosphatidyl transferase (16:1(9Z)/16:1(9Z)) (CDIPT_HDE_HDE_c)
   CDP-1,2-diacyl-sn-glycerol(16:1(9Z)/16:1(9Z)) + Myo-Inositol => CMP C9H12N3O8P + H+ + Phosphatidylinositol(16:1(9Z)/16:1(9Z))  (cytosol)
   Genes: CylT029392-RA
   Note: Reaction included by getModelFromHomology

256. CDP-diacylglycerol: myo-inositol 3-phosphatidyl transferase (16:1(9Z)/20:5(5Z,8Z,11Z,14Z,17Z)) (CDIPT_HDE_EPA_c)
   CDP-1,2-diacyl-sn-glycerol(16:1(9Z)/20:5(5Z,8Z,11Z,14Z,17Z)) + Myo-Inositol => CMP C9H12N3O8P + H+ + Phosphatidylinositol(16:1(9Z)/20:5(5Z,8Z,11Z,14Z,17Z))  (cytosol)
   Genes: CylT029392-RA
   Note: Reaction included by getModelFromHomology

257. CDP-diacylglycerol: myo-inositol 3-phosphatidyl transferase (20:5(5Z,8Z,11Z,14Z,17Z)/16:0) (CDIPT_EPA_PALM_c)
   CDP-1,2-diacyl-sn-glycerol(20:5(5Z,8Z,11Z,14Z,17Z)/16:0) + Myo-Inositol => CMP C9H12N3O8P + H+ + Phosphatidylinositol(20:5(5Z,8Z,11Z,14Z,17Z)/16:0)  (cytosol)
   Genes: CylT029392-RA
   Note: Reaction included by getModelFromHomology

258. CDP-diacylglycerol: myo-inositol 3-phosphatidyl transferase (20:5(5Z,8Z,11Z,14Z,17Z)/16:1(9Z)) (CDIPT_EPA_HDE_c)
   CDP-1,2-diacyl-sn-glycerol(20:5(5Z,8Z,11Z,14Z,17Z)/16:1(9Z)) + Myo-Inositol => CMP C9H12N3O8P + H+ + Phosphatidylinositol(20:5(5Z,8Z,11Z,14Z,17Z)/16:1(9Z))  (cytosol)
   Genes: CylT029392-RA
   Note: Reaction included by getModelFromHomology

259. CDP-diacylglycerol: myo-inositol 3-phosphatidyl transferase (20:5(5Z,8Z,11Z,14Z,17Z)/20:5(5Z,8Z,11Z,14Z,17Z)) (CDIPT_EPA_EPA_c)
   CDP-1,2-diacyl-sn-glycerol(20:5(5Z,8Z,11Z,14Z,17Z)/20:5(5Z,8Z,11Z,14Z,17Z)) + Myo-Inositol => CMP C9H12N3O8P + H+ + Phosphatidylinositol(20:5(5Z,8Z,11Z,14Z,17Z)/20:5(5Z,8Z,11Z,14Z,17Z))  (cytosol)
   Genes: CylT029392-RA
   Note: Reaction included by getModelFromHomology

260. CDP-diacylglycerol: myo-inositol 3-phosphatidyl transferase (16:0/18:2(9Z,12Z)) (CDIPT_PALM_LNA_c)
   CDP-1,2-diacyl-sn-glycerol(16:0/18:2(9Z,12Z)) + Myo-Inositol => CMP C9H12N3O8P + H+ + Phosphatidylinositol(16:0/18:2(9Z,12Z))  (cytosol)
   Genes: CylT029392-RA
   Note: Reaction included by getModelFromHomology

261. CDP-diacylglycerol: myo-inositol 3-phosphatidyl transferase (16:1(9Z)/18:2(9Z,12Z)) (CDIPT_HDE_LNA_c)
   CDP-1,2-diacyl-sn-glycerol(16:1(9Z)/18:2(9Z,12Z)) + Myo-Inositol => CMP C9H12N3O8P + H+ + Phosphatidylinositol(16:1(9Z)/18:2(9Z,12Z))  (cytosol)
   Genes: CylT029392-RA
   Note: Reaction included by getModelFromHomology

262. CDP-diacylglycerol: myo-inositol 3-phosphatidyl transferase (18:2(9Z,12Z)/16:0) (CDIPT_LNA_PALM_c)
   CDP-1,2-diacyl-sn-glycerol(18:2(9Z,12Z)/16:0) + Myo-Inositol => CMP C9H12N3O8P + H+ + Phosphatidylinositol(18:2(9Z,12Z)/16:0)  (cytosol)
   Genes: CylT029392-RA
   Note: Reaction included by getModelFromHomology

263. CDP-diacylglycerol: myo-inositol 3-phosphatidyl transferase (18:2(9Z,12Z)/16:1(9Z)) (CDIPT_LNA_HDE_c)
   CDP-1,2-diacyl-sn-glycerol(18:2(9Z,12Z)/16:1(9Z)) + Myo-Inositol => CMP C9H12N3O8P + H+ + Phosphatidylinositol(18:2(9Z,12Z)/16:1(9Z))  (cytosol)
   Genes: CylT029392-RA
   Note: Reaction included by getModelFromHomology

264. CDP-diacylglycerol: myo-inositol 3-phosphatidyl transferase (18:2(9Z,12Z)/18:2(9Z,12Z)) (CDIPT_LNA_LNA_c)
   CDP-1,2-diacyl-sn-glycerol(18:2(9Z,12Z)/18:2(9Z,12Z)) + Myo-Inositol => CMP C9H12N3O8P + H+ + Phosphatidylinositol(18:2(9Z,12Z)/18:2(9Z,12Z))  (cytosol)
   Genes: CylT029392-RA
   Note: Reaction included by getModelFromHomology

265. CDP-diacylglycerol: myo-inositol 3-phosphatidyl transferase (18:2(9Z,12Z)/20:5(5Z,8Z,11Z,14Z,17Z)) (CDIPT_LNA_EPA_c)
   CDP-1,2-diacyl-sn-glycerol(18:2(9Z,12Z)/20:5(5Z,8Z,11Z,14Z,17Z)) + Myo-Inositol => CMP C9H12N3O8P + H+ + Phosphatidylinositol(18:2(9Z,12Z)/20:5(5Z,8Z,11Z,14Z,17Z))  (cytosol)
   Genes: CylT029392-RA
   Note: Reaction included by getModelFromHomology

266. CDP-diacylglycerol: myo-inositol 3-phosphatidyl transferase (20:5(5Z,8Z,11Z,14Z,17Z)/18:2(9Z,12Z)) (CDIPT_EPA_LNA_c)
   CDP-1,2-diacyl-sn-glycerol(20:5(5Z,8Z,11Z,14Z,17Z)/18:2(9Z,12Z)) + Myo-Inositol => CMP C9H12N3O8P + H+ + Phosphatidylinositol(20:5(5Z,8Z,11Z,14Z,17Z)/18:2(9Z,12Z))  (cytosol)
   Genes: CylT029392-RA
   Note: Reaction included by getModelFromHomology

267. 2-lysophosphatidylcholine O-acyl transferase (14:0/14:0) (LPCAT_MYRS_MYRS_sn2_c)
   1-14:0-2-lysophosphatidylcholine + Tetradecanoyl-CoA (n-C14:0CoA) => Coenzyme A + Phosphatidylcholine(14:0/14:0)  (cytosol)
   Genes: CylT014181-RA
   Note: Reaction included by getModelFromHomology

268. 2-lysophosphatidylcholine O-acyl transferase (14:0/16:0) (LPCAT_MYRS_PALM_sn2_c)
   1-14:0-2-lysophosphatidylcholine + Palmitoyl-CoA (n-C16:0CoA) => Coenzyme A + Phosphatidylcholine(14:0/16:0)  (cytosol)
   Genes: CylT014181-RA
   Note: Reaction included by getModelFromHomology

269. 2-lysophosphatidylcholine O-acyl transferase (14:0/16:1(9Z)) (LPCAT_MYRS_HDE_sn2_c)
   1-14:0-2-lysophosphatidylcholine + Hexadecenoyl-CoA (n-C16:1CoA) => Coenzyme A + Phosphatidylcholine(14:0/16:1(9Z))  (cytosol)
   Genes: CylT014181-RA
   Note: Reaction included by getModelFromHomology

270. 2-lysophosphatidylcholine O-acyl transferase (14:0/18:0) (LPCAT_MYRS_STC_sn2_c)
   1-14:0-2-lysophosphatidylcholine + Octadecanoyl-coa => Coenzyme A + Phosphatidylcholine(14:0/18:0)  (cytosol)
   Genes: CylT014181-RA
   Note: Reaction included by getModelFromHomology

271. 2-lysophosphatidylcholine O-acyl transferase (14:0/18:1(9Z)) (LPCAT_MYRS_OLE_sn2_c)
   1-14:0-2-lysophosphatidylcholine + Octadecenoyl-CoA (n-C18:1CoA) => Coenzyme A + Phosphatidylcholine(14:0/18:1(9Z))  (cytosol)
   Genes: CylT014181-RA
   Note: Reaction included by getModelFromHomology

272. 2-lysophosphatidylcholine O-acyl transferase (14:0/18:2(9Z,12Z)) (LPCAT_MYRS_LNA_sn2_c)
   1-14:0-2-lysophosphatidylcholine + Linoleic coenzyme A => Coenzyme A + Phosphatidylcholine(14:0/18:2(9Z,12Z))  (cytosol)
   Genes: CylT014181-RA
   Note: Reaction included by getModelFromHomology

273. 2-lysophosphatidylcholine O-acyl transferase (14:0/18:3(9Z,12Z,15Z)) (LPCAT_MYRS_ALNA_sn2_c)
   1-14:0-2-lysophosphatidylcholine + Alpha-Linolenoyl-CoA => Coenzyme A + Phosphatidylcholine(14:0/18:3(9Z,12Z,15Z))  (cytosol)
   Genes: CylT014181-RA
   Note: Reaction included by getModelFromHomology

274. 2-lysophosphatidylcholine O-acyl transferase (14:0/18:3(6Z,9Z,12Z)) (LPCAT_MYRS_GLNA_sn2_c)
   1-14:0-2-lysophosphatidylcholine + Gamma-linolenoyl-CoA => Coenzyme A + Phosphatidylcholine(14:0/18:3(6Z,9Z,12Z))  (cytosol)
   Genes: CylT014181-RA
   Note: Reaction included by getModelFromHomology

275. 2-lysophosphatidylcholine O-acyl transferase (14:0/20:5(5Z,8Z,11Z,14Z,17Z)) (LPCAT_MYRS_EPA_sn2_c)
   1-14:0-2-lysophosphatidylcholine + Timnodonyl coenzyme A => Coenzyme A + Phosphatidylcholine(14:0/20:5(5Z,8Z,11Z,14Z,17Z))  (cytosol)
   Genes: CylT014181-RA
   Note: Reaction included by getModelFromHomology

276. 2-lysophosphatidylcholine O-acyl transferase (14:0/22:6(4Z,7Z,10Z,13Z,16Z,19Z)) (LPCAT_MYRS_DHA_sn2_c)
   1-14:0-2-lysophosphatidylcholine + Cervonyl coenzyme A => Coenzyme A + Phosphatidylcholine(14:0/22:6(4Z,7Z,10Z,13Z,16Z,19Z))  (cytosol)
   Genes: CylT014181-RA
   Note: Reaction included by getModelFromHomology

277. 2-lysophosphatidylcholine O-acyl transferase (14:0/20:4(5Z,8Z,11Z,14Z)) (LPCAT_MYRS_ARA_sn2_c)
   1-14:0-2-lysophosphatidylcholine + C20:4-CoA => Coenzyme A + Phosphatidylcholine(14:0/20:4(5Z,8Z,11Z,14Z))  (cytosol)
   Genes: CylT014181-RA
   Note: Reaction included by getModelFromHomology

278. 2-lysophosphatidylcholine O-acyl transferase (16:0/14:0) (LPCAT_PALM_MYRS_sn2_c)
   1-16:0-2-lysophosphatidylcholine + Tetradecanoyl-CoA (n-C14:0CoA) => Coenzyme A + Phosphatidylcholine(16:0/14:0)  (cytosol)
   Genes: CylT014181-RA
   Note: Reaction included by getModelFromHomology

279. 2-lysophosphatidylcholine O-acyl transferase (16:0/16:0) (LPCAT_PALM_PALM_sn2_c)
   1-16:0-2-lysophosphatidylcholine + Palmitoyl-CoA (n-C16:0CoA) => Coenzyme A + Phosphatidylcholine(16:0/16:0)  (cytosol)
   Genes: CylT014181-RA
   Note: Reaction included by getModelFromHomology

280. 2-lysophosphatidylcholine O-acyl transferase (16:0/16:1(9Z)) (LPCAT_PALM_HDE_sn2_c)
   1-16:0-2-lysophosphatidylcholine + Hexadecenoyl-CoA (n-C16:1CoA) => Coenzyme A + Phosphatidylcholine(16:0/16:1(9Z))  (cytosol)
   Genes: CylT014181-RA
   Note: Reaction included by getModelFromHomology

281. 2-lysophosphatidylcholine O-acyl transferase (16:0/18:0) (LPCAT_PALM_STC_sn2_c)
   1-16:0-2-lysophosphatidylcholine + Octadecanoyl-coa => Coenzyme A + Phosphatidylcholine(16:0/18:0)  (cytosol)
   Genes: CylT014181-RA
   Note: Reaction included by getModelFromHomology

282. 2-lysophosphatidylcholine O-acyl transferase (16:0/18:1(9Z)) (LPCAT_PALM_OLE_sn2_c)
   1-16:0-2-lysophosphatidylcholine + Octadecenoyl-CoA (n-C18:1CoA) => Coenzyme A + Phosphatidylcholine(16:0/18:1(9Z))  (cytosol)
   Genes: CylT014181-RA
   Note: Reaction included by getModelFromHomology

283. 2-lysophosphatidylcholine O-acyl transferase (16:0/18:2(9Z,12Z)) (LPCAT_PALM_LNA_sn2_c)
   1-16:0-2-lysophosphatidylcholine + Linoleic coenzyme A => Coenzyme A + Phosphatidylcholine(16:0/18:2(9Z,12Z))  (cytosol)
   Genes: CylT014181-RA
   Note: Reaction included by getModelFromHomology

284. 2-lysophosphatidylcholine O-acyl transferase (16:0/18:3(9Z,12Z,15Z)) (LPCAT_PALM_ALNA_sn2_c)
   1-16:0-2-lysophosphatidylcholine + Alpha-Linolenoyl-CoA => Coenzyme A + Phosphatidylcholine(16:0/18:3(9Z,12Z,15Z))  (cytosol)
   Genes: CylT014181-RA
   Note: Reaction included by getModelFromHomology

285. 2-lysophosphatidylcholine O-acyl transferase (16:0/18:3(6Z,9Z,12Z)) (LPCAT_PALM_GLNA_sn2_c)
   1-16:0-2-lysophosphatidylcholine + Gamma-linolenoyl-CoA => Coenzyme A + Phosphatidylcholine(16:0/18:3(6Z,9Z,12Z))  (cytosol)
   Genes: CylT014181-RA
   Note: Reaction included by getModelFromHomology

286. 2-lysophosphatidylcholine O-acyl transferase (16:0/20:5(5Z,8Z,11Z,14Z,17Z)) (LPCAT_PALM_EPA_sn2_c)
   1-16:0-2-lysophosphatidylcholine + Timnodonyl coenzyme A => Coenzyme A + Phosphatidylcholine(16:0/20:5(5Z,8Z,11Z,14Z,17Z))  (cytosol)
   Genes: CylT014181-RA
   Note: Reaction included by getModelFromHomology

287. 2-lysophosphatidylcholine O-acyl transferase (16:0/22:6(4Z,7Z,10Z,13Z,16Z,19Z)) (LPCAT_PALM_DHA_sn2_c)
   1-16:0-2-lysophosphatidylcholine + Cervonyl coenzyme A => Coenzyme A + Phosphatidylcholine(16:0/22:6(4Z,7Z,10Z,13Z,16Z,19Z))  (cytosol)
   Genes: CylT014181-RA
   Note: Reaction included by getModelFromHomology

288. 2-lysophosphatidylcholine O-acyl transferase (16:0/20:4(5Z,8Z,11Z,14Z)) (LPCAT_PALM_ARA_sn2_c)
   1-16:0-2-lysophosphatidylcholine + C20:4-CoA => Coenzyme A + Phosphatidylcholine(16:0/20:4(5Z,8Z,11Z,14Z))  (cytosol)
   Genes: CylT014181-RA
   Note: Reaction included by getModelFromHomology

289. 2-lysophosphatidylcholine O-acyl transferase (16:1(9Z)/14:0) (LPCAT_HDE_MYRS_sn2_c)
   1-16:1(9Z)-2-lysophosphatidylcholine + Tetradecanoyl-CoA (n-C14:0CoA) => Coenzyme A + Phosphatidylcholine(16:1(9Z)/14:0)  (cytosol)
   Genes: CylT014181-RA
   Note: Reaction included by getModelFromHomology

290. 2-lysophosphatidylcholine O-acyl transferase (16:1(9Z)/16:0) (LPCAT_HDE_PALM_sn2_c)
   1-16:1(9Z)-2-lysophosphatidylcholine + Palmitoyl-CoA (n-C16:0CoA) => Coenzyme A + Phosphatidylcholine(16:1(9Z)/16:0)  (cytosol)
   Genes: CylT014181-RA
   Note: Reaction included by getModelFromHomology

291. 2-lysophosphatidylcholine O-acyl transferase (16:1(9Z)/16:1(9Z)) (LPCAT_HDE_HDE_sn2_c)
   1-16:1(9Z)-2-lysophosphatidylcholine + Hexadecenoyl-CoA (n-C16:1CoA) => Coenzyme A + Phosphatidylcholine(16:1(9Z)/16:1(9Z))  (cytosol)
   Genes: CylT014181-RA
   Note: Reaction included by getModelFromHomology

292. 2-lysophosphatidylcholine O-acyl transferase (16:1(9Z)/18:0) (LPCAT_HDE_STC_sn2_c)
   1-16:1(9Z)-2-lysophosphatidylcholine + Octadecanoyl-coa => Coenzyme A + Phosphatidylcholine(16:1(9Z)/18:0)  (cytosol)
   Genes: CylT014181-RA
   Note: Reaction included by getModelFromHomology

293. 2-lysophosphatidylcholine O-acyl transferase (16:1(9Z)/18:1(9Z)) (LPCAT_HDE_OLE_sn2_c)
   1-16:1(9Z)-2-lysophosphatidylcholine + Octadecenoyl-CoA (n-C18:1CoA) => Coenzyme A + Phosphatidylcholine(16:1(9Z)/18:1(9Z))  (cytosol)
   Genes: CylT014181-RA
   Note: Reaction included by getModelFromHomology

294. 2-lysophosphatidylcholine O-acyl transferase (16:1(9Z)/18:2(9Z,12Z)) (LPCAT_HDE_LNA_sn2_c)
   1-16:1(9Z)-2-lysophosphatidylcholine + Linoleic coenzyme A => Coenzyme A + Phosphatidylcholine(16:1(9Z)/18:2(9Z,12Z))  (cytosol)
   Genes: CylT014181-RA
   Note: Reaction included by getModelFromHomology

295. 2-lysophosphatidylcholine O-acyl transferase (16:1(9Z)/18:3(9Z,12Z,15Z)) (LPCAT_HDE_ALNA_sn2_c)
   1-16:1(9Z)-2-lysophosphatidylcholine + Alpha-Linolenoyl-CoA => Coenzyme A + Phosphatidylcholine(16:1(9Z)/18:3(9Z,12Z,15Z))  (cytosol)
   Genes: CylT014181-RA
   Note: Reaction included by getModelFromHomology

296. 2-lysophosphatidylcholine O-acyl transferase (16:1(9Z)/18:3(6Z,9Z,12Z)) (LPCAT_HDE_GLNA_sn2_c)
   1-16:1(9Z)-2-lysophosphatidylcholine + Gamma-linolenoyl-CoA => Coenzyme A + Phosphatidylcholine(16:1(9Z)/18:3(6Z,9Z,12Z))  (cytosol)
   Genes: CylT014181-RA
   Note: Reaction included by getModelFromHomology

297. 2-lysophosphatidylcholine O-acyl transferase (16:1(9Z)/20:5(5Z,8Z,11Z,14Z,17Z)) (LPCAT_HDE_EPA_sn2_c)
   1-16:1(9Z)-2-lysophosphatidylcholine + Timnodonyl coenzyme A => Coenzyme A + Phosphatidylcholine(16:1(9Z)/20:5(5Z,8Z,11Z,14Z,17Z))  (cytosol)
   Genes: CylT014181-RA
   Note: Reaction included by getModelFromHomology

298. 2-lysophosphatidylcholine O-acyl transferase (16:1(9Z)/22:6(4Z,7Z,10Z,13Z,16Z,19Z)) (LPCAT_HDE_DHA_sn2_c)
   1-16:1(9Z)-2-lysophosphatidylcholine + Cervonyl coenzyme A => Coenzyme A + Phosphatidylcholine(16:1(9Z)/22:6(4Z,7Z,10Z,13Z,16Z,19Z))  (cytosol)
   Genes: CylT014181-RA
   Note: Reaction included by getModelFromHomology